Aromatic amino acid degradation in Shewanella woodyi ATCC 51908
Subsystem of Shewanella_woodyi_ATCC_51908_SEED_model (yw595/SEED), a genome-scale metabolic model of Shewanella woodyi ATCC 51908. It holds 4 reactions and 6 genes.

- H2O + Indole-3-acetamide → NH3 + Indoleacetate in the cytosol. Indole-3-acetamide amidohydrolase (EC 3.5.1.4), encoded by (peg.1980) or (peg.1985) or (peg.228).
- O2 + Phenylpyruvate → CO2 + 2-Hydroxyphenylacetate in the cytosol. Phenylpyruvate:oxygen oxidoreductase (hydroxylating,decarboxylating) (EC 1.13.11.27), encoded by peg.1912.
- 5-Carboxymethyl-2-hydroxymuconate ⇌ 5-Carboxy-2-oxohept-3-enedioate in the cytosol. 5-Carboxymethyl-2-hydroxymuconate (EC 5.3.3.10), encoded by peg.966.
- O2 + L-Phenylalanine + Tetrahydrobiopterin → H2O + L-Tyrosine + Dihydrobiopterin in the cytosol. L-Phenylalanine,tetrahydrobiopterin:oxygen oxidoreductase (EC 1.14.16.1), encoded by peg.1696.

Genes: peg.1980, peg.1985, peg.228, peg.1912, peg.966, peg.1696